Pathway: Biosynthesis of amino acids - Chitinirhabdus sediminis
KEGG pathway cses01230
Organism: Chitinirhabdus sediminis (Prokaryotes > Bacteria > Betaproteobacteria > Chitinirhabdus)
Genes are placed on KEGG's reference pathway by orthology. The organism may not use every step.
Only part of this genome's gene assignments is listed here.
Class: Pathway map

[Reactions]
- Pyruvate => (S)-2-Acetolactate. (S)-2-Acetolactate + CO2 <=> 2 Pyruvate (R00226, EC 2.2.1.6). Catalysed by acetolactate synthase I/III small subunit: ilvN (ACTSKR_03205).
- 2-Oxobutanoate => (S)-2-Aceto-2-hydroxybutanoate. Pyruvate + 2-Oxobutanoate <=> (S)-2-Aceto-2-hydroxybutanoate + CO2 (R08648, EC 2.2.1.6). Catalysed by acetolactate synthase I/III small subunit: ilvN.
- 4-Phospho-L-aspartate => L-Aspartate 4-semialdehyde. L-Aspartate 4-semialdehyde + Orthophosphate + NADP+ <=> 4-Phospho-L-aspartate + NADPH + H+ (R02291, EC 1.2.1.11). Catalysed by aspartate-semialdehyde dehydrogenase: asd (ACTSKR_15785).
- (2S,4S)-4-Hydroxy-2,3,4,5-tetrahydrodipicolinate => 2,3,4,5-Tetrahydrodipicolinate. 2,3,4,5-Tetrahydrodipicolinate + NAD+ + H2O <=> (2S,4S)-4-Hydroxy-2,3,4,5-tetrahydrodipicolinate + NADH + H+ (R04198, EC 1.17.1.8). Catalysed by 4-hydroxy-tetrahydrodipicolinate reductase: dapB (ACTSKR_12345).
- (2S,4S)-4-Hydroxy-2,3,4,5-tetrahydrodipicolinate => 2,3,4,5-Tetrahydrodipicolinate. 2,3,4,5-Tetrahydrodipicolinate + NADP+ + H2O <=> (2S,4S)-4-Hydroxy-2,3,4,5-tetrahydrodipicolinate + NADPH + H+ (R04199, EC 1.17.1.8). Catalysed by 4-hydroxy-tetrahydrodipicolinate reductase: dapB.
- 2,3,4,5-Tetrahydrodipicolinate => N-Succinyl-2-L-amino-6-oxoheptanedioate. Succinyl-CoA + 2,3,4,5-Tetrahydrodipicolinate + H2O <=> CoA + N-Succinyl-2-L-amino-6-oxoheptanedioate (R04365, EC 2.3.1.117). Catalysed by 2,3,4,5-tetrahydropyridine-2,6-dicarboxylate N-succinyltransferase: dapD (ACTSKR_09240).
- N-Acetyl-L-glutamate => N-Acetyl-L-glutamate 5-phosphate. ATP + N-Acetyl-L-glutamate <=> ADP + N-Acetyl-L-glutamate 5-phosphate (R02649, EC 2.7.2.8). Catalysed by acetylglutamate kinase: argB (ACTSKR_03375).
- 2-Dehydro-3-deoxy-D-arabino-heptonate 7-phosphate => 3-Dehydroquinate. 2-Dehydro-3-deoxy-D-arabino-heptonate 7-phosphate <=> 3-Dehydroquinate + Orthophosphate (R03083, EC 4.2.3.4). Catalysed by 3-dehydroquinate synthase: aroB (ACTSKR_16295).
- D-Glyceraldehyde 3-phosphate <=> 3-Phospho-D-glyceroyl phosphate. D-Glyceraldehyde 3-phosphate + Orthophosphate + NAD+ <=> 3-Phospho-D-glyceroyl phosphate + NADH + H+ (R01061, EC 1.2.1.12). Catalysed by glyceraldehyde 3-phosphate dehydrogenase (phosphorylating): gap (ACTSKR_13675).
- Phosphoenolpyruvate => Pyruvate. ATP + Pyruvate <=> ADP + Phosphoenolpyruvate (R00200, EC 2.7.1.40). Catalysed by pyruvate kinase: pyk (ACTSKR_07100).
- L-Threonine => 2-Oxobutanoate. L-Threonine <=> 2-Oxobutanoate + Ammonia (R00996, EC 4.3.1.19). Catalysed by threonine dehydratase: ilvA (ACTSKR_01980).
- L-Methionine => S-Adenosyl-L-methionine. Orthophosphate + Diphosphate + S-Adenosyl-L-methionine <=> ATP + L-Methionine + H2O (R00177, EC 2.5.1.6). Catalysed by S-adenosylmethionine synthetase: metK (ACTSKR_15855).
- (R)-2-Methylmalate => 2-Methylmaleate. (R)-2-Methylmalate <=> 2-Methylmaleate + H2O (R03896, EC 4.2.1.35). Catalysed by 3-isopropylmalate/(R)-2-methylmalate dehydratase large subunit: leuC (ACTSKR_08835).
- 2-Methylmaleate => D-erythro-3-Methylmalate. 2-Methylmaleate + H2O <=> D-erythro-3-Methylmalate (R03898, EC 4.2.1.35). Catalysed by 3-isopropylmalate/(R)-2-methylmalate dehydratase large subunit: leuC.
- D-erythro-3-Methylmalate => 2-Oxobutanoate. 2-Oxobutanoate + CO2 + NADH + H+ <=> D-erythro-3-Methylmalate + NAD+ (R00994, EC 1.1.1.85). Catalysed by 3-isopropylmalate dehydrogenase: leuB (ACTSKR_08855).
- Phenylpyruvate => L-Phenylalanine. L-Phenylalanine + 2-Oxoglutarate <=> Phenylpyruvate + L-Glutamate (R00694, EC 2.6.1.9). Catalysed by histidinol-phosphate aminotransferase: hisC (ACTSKR_04610), hisC (ACTSKR_06760).
- 3-(4-Hydroxyphenyl)pyruvate => L-Tyrosine. L-Tyrosine + 2-Oxoglutarate <=> 3-(4-Hydroxyphenyl)pyruvate + L-Glutamate (R00734, EC 2.6.1.9). Catalysed by histidinol-phosphate aminotransferase: hisC.
- Citrate <=> Isocitrate (R01324, EC 4.2.1.3). Catalysed by aconitate hydratase 2 / 2-methylisocitrate dehydratase: acnB (ACTSKR_11540).
- 3-(Imidazol-4-yl)-2-oxopropyl phosphate => L-Histidinol phosphate. L-Histidinol phosphate + 2-Oxoglutarate <=> 3-(Imidazol-4-yl)-2-oxopropyl phosphate + L-Glutamate (R03243, EC 2.6.1.9). Catalysed by histidinol-phosphate aminotransferase: hisC.
- alpha-Isopropylmalate => (2R,3S)-3-Isopropylmalate. (2R,3S)-3-Isopropylmalate <=> alpha-Isopropylmalate (R10170, EC 4.2.1.33). Catalysed by 3-isopropylmalate/(R)-2-methylmalate dehydratase large subunit: leuC.
- (2R,3S)-3-Isopropylmalate => 4-Methyl-2-oxopentanoate. (2R,3S)-3-Isopropylmalate + NAD+ <=> 4-Methyl-2-oxopentanoate + CO2 + NADH + H+ (R10052, EC 1.1.1.85). Catalysed by 3-isopropylmalate dehydrogenase: leuB.
- L-Serine => Pyruvate. L-Serine <=> Pyruvate + Ammonia (R00220, EC 4.3.1.19). Catalysed by threonine dehydratase: ilvA.

[Modules complete in this genome]
- Isoleucine biosynthesis, threonine => 2-oxobutanoate => isoleucine (M00570)
